One subsystem of AGORA2 Bacillus toyonensis HuB4 10, a genome-scale metabolic model of Bacillus toyonensis HuB4 10, version 2.01: 43 reactions and 45 genes.

reaction | equation | compartment | EC | gene rule | PMID
(S)-2-methylbutanoyl-CoA:enzyme N6-(dihydrolipoyl)lysine S-(2-methylbutanoyl)transferase | 2-methylbutanoyl-CoA(4-) + dihydrolipoamide <-> S-(2-Methylbutanoyl)-dihydrolipoamide + CoA | cytosol | 2.3.1.168 | Bacillus_toyonensis_HuB4_10__.RAST.CDS.3437 | -
3-methylbutanoyl-CoA:enzyme N6-(dihydrolipoyl)lysine | dihydrolipoamide + Isovaleryl-CoA <-> S-(2-Methylbutanoyl)-dihydrolipoamide + CoA | cytosol | 2.3.1.168 | Bacillus_toyonensis_HuB4_10__.RAST.CDS.3437 | -
LPAMMBT2 | 2-Methyl-1-hydroxybutyl-TPP + lipoamide <-> S-(2-Methylbutanoyl)-dihydrolipoamide + Thiamine diphosphate | cytosol | 1.2.4.4 | Bacillus_toyonensis_HuB4_10__.RAST.CDS.3439 and Bacillus_toyonensis_HuB4_10__.RAST.CDS.3438 | -
Branched-chain alpha-keto acid dehydrogenase, E1 component, beta subunit (EC 1.2.4.4) | 3-methyl-2-oxobutanoate + H+ + Thiamine diphosphate -> 2-Methyl-1-hydroxypropyl-TPP + CO2 | cytosol | 1.2.4.4 | Bacillus_toyonensis_HuB4_10__.RAST.CDS.3438 and Bacillus_toyonensis_HuB4_10__.RAST.CDS.3439 | -
LPAMMPT | 2-Methyl-1-hydroxypropyl-TPP + lipoamide <-> S-(2-Methylpropanoyl)-dihydrolipoamide + Thiamine diphosphate | cytosol | 1.2.4.4 | Bacillus_toyonensis_HuB4_10__.RAST.CDS.3439 and Bacillus_toyonensis_HuB4_10__.RAST.CDS.3438 | -
2-methylpropanoyl-coa[c]:enzyme N6-(dihydrolipoyl)lysine | dihydrolipoamide + isobutyryl-CoA(4-) <-> S-(2-Methylpropanoyl)-dihydrolipoamide + CoA | cytosol | 2.3.1.168 | Bacillus_toyonensis_HuB4_10__.RAST.CDS.3437 | -
3 methyl 2 oxopentanoate decarboxylase | 3-methyl-2-oxopentanoate + H+ + Thiamine diphosphate -> 2-Methyl-1-hydroxybutyl-TPP + CO2 | cytosol | 1.2.4.4 | Bacillus_toyonensis_HuB4_10__.RAST.CDS.3438 and Bacillus_toyonensis_HuB4_10__.RAST.CDS.3439 | -
4-methyl-2-oxopentanoate decarboxylase | 4-methyl-2-oxopentanoate + H+ + Thiamine diphosphate -> 3-Methyl-1-hydroxybutyl-TPP + CO2 | cytosol | 1.2.4.4 | Bacillus_toyonensis_HuB4_10__.RAST.CDS.3439 and Bacillus_toyonensis_HuB4_10__.RAST.CDS.3438 | -
LPAMMBT | 3-Methyl-1-hydroxybutyl-TPP + lipoamide <-> S-(3-Methylbutanoyl)-dihydrolipoamide + Thiamine diphosphate | cytosol | 1.2.4.4 | Bacillus_toyonensis_HuB4_10__.RAST.CDS.3439 and Bacillus_toyonensis_HuB4_10__.RAST.CDS.3438 | -
(S)-2-Aceto-2-hydroxybutanoate pyruvate-lyase (carboxylating) | 2-Oxobutanoate + Hydroxy ethyl Thiamin diphosphate <-> (S)-2-Aceto-2-hydroxybutanoate + Thiamine diphosphate | cytosol | 2.2.1.6 | 1053210.3.1036_6.peg or 1053210.3.1037_8.peg or 1053210.3.651_6.peg or 1053210.3.652_7.peg | -
(S)-2-Aceto-2-hydroxybutanoate isomerase | (S)-2-Aceto-2-hydroxybutanoate <-> (R)-3-Hydroxy-3-methyl-2-oxopentanoate | cytosol | 1.1.1.86, 5.4.99.3 | Bacillus_toyonensis_HuB4_10__.RAST.CDS.1044 or Bacillus_toyonensis_HuB4_10__.RAST.CDS.659 | -
(R)-2,3-Dihydroxy-3-methylpentanoate:NADP+ oxidoreductase | (R)-2,3-Dihydroxy-3-methylpentanoate + NADP+ <-> (R)-3-Hydroxy-3-methyl-2-oxopentanoate + H+ + NADPH | cytosol | 1.1.1.86 | Bacillus_toyonensis_HuB4_10__.RAST.CDS.659 or Bacillus_toyonensis_HuB4_10__.RAST.CDS.1044 | -
ketol-acid reductoisomerase (2-Acetolactate) | (S)-2-Aceto-2-hydroxybutanoate + H+ + NADPH <-> (R)-2,3-Dihydroxy-3-methylpentanoate + NADP+ | cytosol | 1.1.1.86 | 1053210.3.1038.peg or 1053210.3.653.peg | -
Dihydroxy-acid dehydratase (2,3-dihydroxy-3-methylpentanoate) | (R)-2,3-Dihydroxy-3-methylpentanoate -> 3-methyl-2-oxopentanoate + H2O | cytosol | 4.2.1.9 | 1053210.3.1039.peg | -
Isoleucine Transaminase | 2-Oxoglutarate + L-isoleucine <-> 3-methyl-2-oxopentanoate + L-glutamate | cytosol | 2.6.1.42 | 1053210.3.1035_18.peg or 1053210.3.650_18.peg | -
Leucine Transaminase | 2-Oxoglutarate + L-leucine <-> 4-methyl-2-oxopentanoate + L-glutamate | cytosol | 2.6.1.42, 2.6.1.6, 2.6.1.67 | 1053210.3.1035_18.peg or 1053210.3.650_18.peg | -
Valine Transaminase | 2-Oxoglutarate + L-valine <-> 3-methyl-2-oxobutanoate + L-glutamate | cytosol | 2.6.1.42, 2.6.1.6 | 1053210.3.1035_18.peg or 1053210.3.650_18.peg | -
3-methyl-2-oxobutanoate synthase | 3-Carboxy-3-hydroxy-4-methylpentanoate + CoA + H+ <-> 3-methyl-2-oxobutanoate + Acetyl-CoA + H2O | cytosol | 2.3.3.13, 4.1.3.12 | 1053210.3.654.peg | -
Valine dehydrogenase (NAD+) | H2O + NAD+ + L-valine <-> 3-methyl-2-oxobutanoate + H+ + NADH + Ammonium | cytosol | 1.4.1.23 | 1053210.3.3399.peg | -
pyruvatethiamin diphosphate acetaldehydetransferase | H+ + Pyruvate + Thiamine diphosphate -> CO2 + Hydroxy ethyl Thiamin diphosphate | cytosol | 2.2.1.6 | Bacillus_toyonensis_HuB4_10__.RAST.CDS.1720 or ((Bacillus_toyonensis_HuB4_10__.RAST.CDS.1043 or Bacillus_toyonensis_HuB4_10__.RAST.CDS.658) and (Bacillus_toyonensis_HuB4_10__.RAST.CDS.1042 or Bacillus_toyonensis_HuB4_10__.RAST.CDS.657)) or Bacillus_toyonensis_HuB4_10__.RAST.CDS.140 or (Bacillus_toyonensis_HuB4_10__.RAST.CDS.3242 and Bacillus_toyonensis_HuB4_10__.RAST.CDS.3241) | -
2-Acetolactate pyruvate-lyase (carboxylating) | (S)-2-Acetolactate + Thiamine diphosphate <-> Hydroxy ethyl Thiamin diphosphate + Pyruvate | cytosol | 2.2.1.6 | 1053210.3.1036_6.peg or 1053210.3.1037_8.peg or 1053210.3.651_6.peg or 1053210.3.652_7.peg | -
Lipoamide synthase | S-Acetyldihydrolipoamide + Thiamine diphosphate -> Hydroxy ethyl Thiamin diphosphate + lipoamide | cytosol | 1.2.4.1 | Bacillus_toyonensis_HuB4_10__.RAST.CDS.3241 and Bacillus_toyonensis_HuB4_10__.RAST.CDS.3242 | -
3-hydroxyisobutyryl-CoA hydrolase | (S)-3-Hydroxyisobutyryl-CoA + H2O -> 3-hydroxy-2-methylpropanoate + CoA + H+ | cytosol | 3.1.2.4 | Bacillus_toyonensis_HuB4_10__.RAST.CDS.1596 | -
3 hydroxyisobutyrate dehydrogenase | 3-hydroxy-2-methylpropanoate + NAD+ -> 2-methyl-3-oxopropanoate + H+ + NADH | cytosol | 1.1.1.31 | Bacillus_toyonensis_HuB4_10__.RAST.CDS.1593 or Bacillus_toyonensis_HuB4_10__.RAST.CDS.4277 | -
methylmalonate-semialdehyde dehydrogenase | 2-methyl-3-oxopropanoate + CoA + NAD+ -> CO2 + NADH + Propanoyl-CoA | cytosol | 1.2.1.27 | Bacillus_toyonensis_HuB4_10__.RAST.CDS.2504 or Bacillus_toyonensis_HuB4_10__.RAST.CDS.1594 | -
(S)-2-methylbutanoyl-CoA:oxygen 2,3-oxidoreductase | 2 2-methylbutanoyl-CoA(4-) + O2 -> 2 2-methylcrotonoyl-CoA(4-) + 2 H2O | cytosol | 1.3.8.1 | Bacillus_toyonensis_HuB4_10__.RAST.CDS.1592 or Bacillus_toyonensis_HuB4_10__.RAST.CDS.4273 or Bacillus_toyonensis_HuB4_10__.RAST.CDS.4587 or Bacillus_toyonensis_HuB4_10__.RAST.CDS.2342 or Bacillus_toyonensis_HuB4_10__.RAST.CDS.4588 | -
3-Methylbutanoyl-CoA:(acceptor) 2,3-oxidoreductase | FAD + Isovaleryl-CoA <-> 3-methylbut-2-enoyl-CoA(4-) + FADH2 | cytosol | 1.3.8.4 | Bacillus_toyonensis_HuB4_10__.RAST.CDS.1767 | -
Methylcrotonyl-CoA carboxylase | 3-methylbut-2-enoyl-CoA(4-) + ATP + Bicarbonate <-> trans-3-methylglutaconyl-CoA(5-) + ADP + H+ + phosphate | cytosol | 6.4.1.4 | Bacillus_toyonensis_HuB4_10__.RAST.CDS.1772 and Bacillus_toyonensis_HuB4_10__.RAST.CDS.1768 | -
(S)-3-Hydroxy-3-methylglutaryl-CoA hydro-lyase | Hydroxymethylglutaryl-CoA <-> trans-3-methylglutaconyl-CoA(5-) + H2O | cytosol | 4.2.1.18 | Bacillus_toyonensis_HuB4_10__.RAST.CDS.1771 | -
acyl-CoA dehydrogenase (Isobutiryl-CoA) | 2 isobutyryl-CoA(4-) + O2 -> 2 2-Methylprop-2-enoyl-CoA + 2 H2O | cytosol | 1.3.8.1 | Bacillus_toyonensis_HuB4_10__.RAST.CDS.2342 or Bacillus_toyonensis_HuB4_10__.RAST.CDS.4588 or Bacillus_toyonensis_HuB4_10__.RAST.CDS.4273 or Bacillus_toyonensis_HuB4_10__.RAST.CDS.1592 or Bacillus_toyonensis_HuB4_10__.RAST.CDS.4587 | -
dihydroxy-acid dehydratase (2,3-dihydroxy-3-methylbutanoate) | (R)-2,3-Dihydroxy-3-methylbutanoate -> 3-methyl-2-oxobutanoate + H2O | cytosol | 4.2.1.9 | 1053210.3.1039.peg | -
(2R,3S)-3-methylmalate:NAD+ oxidoreductase | D-erythro-3-Methylmalate + NAD+ -> 2-Oxobutanoate + CO2 + NADH | cytosol | - | 1053210.3.655.peg | -
3-isopropylmalate dehydrogenase (EC 1.1.1.85) | 3-Carboxy-2-hydroxy-4-methylpentanoate + NAD+ <-> 3-Carboxy-4-methyl-2-oxopentanoate + H+ + NADH | cytosol | 1.1.1.85 | 1053210.3.655.peg | -
2-Oxo-4-methyl-3-carboxypentanoate decarboxylation | 3-Carboxy-4-methyl-2-oxopentanoate + H+ -> 4-methyl-2-oxopentanoate + CO2 | cytosol | 1.1.1.85 | - | -
3-isopropylmalate dehydratase | 3-Carboxy-2-hydroxy-4-methylpentanoate <-> 2-Isopropylmaleate + H2O | cytosol | 4.2.1.33 | 1053210.3.656_15.peg or 1053210.3.657_16.peg | -
2-isopropylmalate hydratase | 2-Isopropylmaleate + H2O <-> 3-Carboxy-3-hydroxy-4-methylpentanoate | cytosol | 4.2.1.33 | 1053210.3.656_15.peg or 1053210.3.657_16.peg | -
ketol-acid reductoisomerase (2,3-dihydroxy-3-methylbutanoate) | (R)-2,3-Dihydroxy-3-methylbutanoate + NADP+ <-> (S)-2-Acetolactate + H+ + NADPH | cytosol | 1.1.1.86 | 1053210.3.1038.peg or 1053210.3.653.peg | -
(S)-2-Acetolactate isomerase | (S)-2-Acetolactate <-> 2-Oxo-3-hydroxyisovalerate | cytosol | 5.4.99.3, 1.1.1.86 | 1053210.3.1038.peg or 1053210.3.653.peg | -
ketol-acid reductoisomerase (2,3-dihydroxy-3-methylbutanoate) | (R)-2,3-Dihydroxy-3-methylbutanoate + NADP+ <-> 2-Oxo-3-hydroxyisovalerate + H+ + NADPH | cytosol | 1.1.1.86 | 1053210.3.1038.peg or 1053210.3.653.peg | -
L-leucine:NAD+ oxidoreductase(deaminating) irreversible | H2O + L-leucine + NAD+ -> 4-methyl-2-oxopentanoate + H+ + NADH + Ammonium | cytosol | - | 1053210.3.3399.peg | -
ile-L[c]:nad[c]+ oxidoreductase(deaminating) irreversible | H2O + L-isoleucine + NAD+ -> 3-methyl-2-oxopentanoate + H+ + NADH + Ammonium | cytosol | - | 1053210.3.3399.peg | -
2-Methylacetyl-CoA thiolase | 2-methylacetoacetyl-CoA(4-) + CoA -> Acetyl-CoA + Propanoyl-CoA | cytosol | 2.3.1.16 | Bacillus_toyonensis_HuB4_10__.RAST.CDS.4590 or (Bacillus_toyonensis_HuB4_10__.RAST.CDS.3298 or Bacillus_toyonensis_HuB4_10__.RAST.CDS.2846 or Bacillus_toyonensis_HuB4_10__.RAST.CDS.4276) | -
methylmalonate-semialdehyde dehydrogenase (malonic semialdehyde) | CoA + 3-oxopropanoate + NAD+ -> Acetyl-CoA + CO2 + NADH | cytosol | 1.2.1.27 | Bacillus_toyonensis_HuB4_10__.RAST.CDS.2504 or Bacillus_toyonensis_HuB4_10__.RAST.CDS.1594 | -

Genes: Bacillus_toyonensis_HuB4_10__.RAST.CDS.659, Bacillus_toyonensis_HuB4_10__.RAST.CDS.1044, Bacillus_toyonensis_HuB4_10__.RAST.CDS.3437, Bacillus_toyonensis_HuB4_10__.RAST.CDS.1596, Bacillus_toyonensis_HuB4_10__.RAST.CDS.3438, Bacillus_toyonensis_HuB4_10__.RAST.CDS.3439, 1053210.3.654.peg, 1053210.3.1036_6.peg, 1053210.3.1037_8.peg, 1053210.3.651_6.peg, 1053210.3.652_7.peg, Bacillus_toyonensis_HuB4_10__.RAST.CDS.1720, Bacillus_toyonensis_HuB4_10__.RAST.CDS.1043, Bacillus_toyonensis_HuB4_10__.RAST.CDS.658, Bacillus_toyonensis_HuB4_10__.RAST.CDS.1042, Bacillus_toyonensis_HuB4_10__.RAST.CDS.657, Bacillus_toyonensis_HuB4_10__.RAST.CDS.140, Bacillus_toyonensis_HuB4_10__.RAST.CDS.3242, Bacillus_toyonensis_HuB4_10__.RAST.CDS.3241, Bacillus_toyonensis_HuB4_10__.RAST.CDS.1592, Bacillus_toyonensis_HuB4_10__.RAST.CDS.4273, Bacillus_toyonensis_HuB4_10__.RAST.CDS.4587, Bacillus_toyonensis_HuB4_10__.RAST.CDS.2342, Bacillus_toyonensis_HuB4_10__.RAST.CDS.4588, Bacillus_toyonensis_HuB4_10__.RAST.CDS.1767, 1053210.3.1038.peg, 1053210.3.653.peg, 1053210.3.1039.peg, Bacillus_toyonensis_HuB4_10__.RAST.CDS.1593, Bacillus_toyonensis_HuB4_10__.RAST.CDS.4277, 1053210.3.1035_18.peg, 1053210.3.650_18.peg, 1053210.3.655.peg, 1053210.3.656_15.peg, 1053210.3.657_16.peg, 1053210.3.3399.peg, Bacillus_toyonensis_HuB4_10__.RAST.CDS.4590, Bacillus_toyonensis_HuB4_10__.RAST.CDS.3298, Bacillus_toyonensis_HuB4_10__.RAST.CDS.2846, Bacillus_toyonensis_HuB4_10__.RAST.CDS.4276, Bacillus_toyonensis_HuB4_10__.RAST.CDS.1772, Bacillus_toyonensis_HuB4_10__.RAST.CDS.1768, Bacillus_toyonensis_HuB4_10__.RAST.CDS.1771, Bacillus_toyonensis_HuB4_10__.RAST.CDS.2504, Bacillus_toyonensis_HuB4_10__.RAST.CDS.1594

Subsystem: Valine, leucine, and isoleucine metabolism